Path2Models BMID000000142070: Benzoate degradation
Organism: Halobacteroides halobius (strain ATCC 35273 / DSM 5150 / MD-1)
3 reactions and 4 genes.
The model assigns no subsystems; reactions are grouped by the KEGG pathway of their KEGG reaction, so a group may be only a fragment of its pathway. Arrows are two-way because the pipeline did not curate directions.

1. Acetyl-CoA:acetyl-CoA C-acetyltransferase, EC 2.3.1.16, 2.3.1.9
   CoA + acetoacetyl-CoA(4-) ⇌ 2 acetyl-CoA(4-)  (intracellular)
   Genes: Halha_0240

2. acetaldehyde:NAD+ oxidoreductase (CoA-acetylating), EC 1.2.1.10
   H(+) + NADH(2-) + acetyl-CoA(4-) ⇌ CoA + acetaldehyde + NAD(+)  (intracellular)
   Genes: Halha_0037 or Halha_1027

3. R03966, EC 5.3.2.-, 5.3.2.6
   (3E)-2-oxohex-3-enedioate ⇌ (3E)-2-oxohex-3-enedioate  (intracellular)
   Genes: Halha_0330

Genes: Halha_0240, Halha_0330, Halha_0037, Halha_1027